The Consensus Genome-Scale Metabolic Model of Yeast (hongzhonglu/digital_cell_course): Transport [c, vm]
Organism: Saccharomyces cerevisiae S288C
13 reactions.

reaction | equation | compartment | EC | gene rule | PMID
r_3648: H2O transport, cytoplasm-vacuolar membrane | H2O [cytoplasm] ⇌ H2O [vacuolar membrane] | several | - | - | -
r_3650: H+ transport, cytoplasm-vacuolar membrane | H+ [cytoplasm] ⇌ H+ [vacuolar membrane] | several | - | - | -
r_3651: ATP transport, cytoplasm-vacuolar membrane | ATP [cytoplasm] ⇌ ATP [vacuolar membrane] | several | - | - | -
r_3652: ADP transport, cytoplasm-vacuolar membrane | ADP [cytoplasm] ⇌ ADP [vacuolar membrane] | several | - | - | -
r_3653: carbon dioxide transport, cytoplasm-vacuolar membrane | CO2 [cytoplasm] ⇌ CO2 [vacuolar membrane] | several | - | - | -
r_3654: 1-phosphatidyl-1D-myo-inositol 3,5-bisphosphate (1-16:0, 2-16:1) transport, vacuolar membrane-cytoplasm | 1-phosphatidyl-1D-myo-inositol 3,5-bisphosphate (1-16:0, 2-16:1) [vacuolar membrane] ⇌ 1-phosphatidyl-1D-myo-inositol 3,5-bisphosphate (1-16:0, 2-16:1) [cytoplasm] | several | - | - | -
r_3655: 1-phosphatidyl-1D-myo-inositol 3,5-bisphosphate (1-16:1, 2-16:1) transport, vacuolar membrane-cytoplasm | 1-phosphatidyl-1D-myo-inositol 3,5-bisphosphate (1-16:1, 2-16:1) [vacuolar membrane] ⇌ 1-phosphatidyl-1D-myo-inositol 3,5-bisphosphate (1-16:1, 2-16:1) [cytoplasm] | several | - | - | -
r_3656: 1-phosphatidyl-1D-myo-inositol 3,5-bisphosphate (1-18:0, 2-16:1) transport, vacuolar membrane-cytoplasm | 1-phosphatidyl-1D-myo-inositol 3,5-bisphosphate (1-18:0, 2-16:1) [vacuolar membrane] ⇌ 1-phosphatidyl-1D-myo-inositol 3,5-bisphosphate (1-18:0, 2-16:1) [cytoplasm] | several | - | - | -
r_3657: 1-phosphatidyl-1D-myo-inositol 3,5-bisphosphate (1-18:1, 2-16:1) transport, vacuolar membrane-cytoplasm | 1-phosphatidyl-1D-myo-inositol 3,5-bisphosphate (1-18:1, 2-16:1) [vacuolar membrane] ⇌ 1-phosphatidyl-1D-myo-inositol 3,5-bisphosphate (1-18:1, 2-16:1) [cytoplasm] | several | - | - | -
r_3658: 1-phosphatidyl-1D-myo-inositol 3,5-bisphosphate (1-16:0, 2-18:1) transport, vacuolar membrane-cytoplasm | 1-phosphatidyl-1D-myo-inositol 3,5-bisphosphate (1-16:0, 2-18:1) [vacuolar membrane] ⇌ 1-phosphatidyl-1D-myo-inositol 3,5-bisphosphate (1-16:0, 2-18:1) [cytoplasm] | several | - | - | -
r_3659: 1-phosphatidyl-1D-myo-inositol 3,5-bisphosphate (1-16:1, 2-18:1) transport, vacuolar membrane-cytoplasm | 1-phosphatidyl-1D-myo-inositol 3,5-bisphosphate (1-16:1, 2-18:1) [vacuolar membrane] ⇌ 1-phosphatidyl-1D-myo-inositol 3,5-bisphosphate (1-16:1, 2-18:1) [cytoplasm] | several | - | - | -
r_3660: 1-phosphatidyl-1D-myo-inositol 3,5-bisphosphate (1-18:0, 2-18:1) transport, vacuolar membrane-cytoplasm | 1-phosphatidyl-1D-myo-inositol 3,5-bisphosphate (1-18:0, 2-18:1) [vacuolar membrane] ⇌ 1-phosphatidyl-1D-myo-inositol 3,5-bisphosphate (1-18:0, 2-18:1) [cytoplasm] | several | - | - | -
r_3661: 1-phosphatidyl-1D-myo-inositol 3,5-bisphosphate (1-18:1, 2-18:1) transport, vacuolar membrane-cytoplasm | 1-phosphatidyl-1D-myo-inositol 3,5-bisphosphate (1-18:1, 2-18:1) [vacuolar membrane] ⇌ 1-phosphatidyl-1D-myo-inositol 3,5-bisphosphate (1-18:1, 2-18:1) [cytoplasm] | several | - | - | -